Thiamine metabolism - Klebsiella sp. X13
KEGG pathway rao00730
Organism: Klebsiella sp. X13 (Prokaryotes > Bacteria > Enterobacteria > Klebsiella)
The steps and any description are KEGG's general ones. This genome's genes are matched to them by orthology.
Class: Metabolism > Metabolism of cofactors and vitamins

Thiamine biosynthesis, prokaryotes, AIR (+ DXP/tyrosine) => TMP/TPP (module M00127, complete in this genome):
(1) Sulfur-carrier protein => Adenylyl-[sulfur-carrier protein]. Sulfur-carrier protein + ATP <=> Adenylyl-[sulfur-carrier protein] + Diphosphate (R07459, EC 2.7.7.73). Catalysed by sulfur carrier protein ThiS adenylyltransferase: DSD31_24495.
(2) Adenylyl-[sulfur-carrier protein] => Thiocarboxy-[sulfur-carrier protein]. [Enzyme]-S-sulfanylcysteine + Adenylyl-[sulfur-carrier protein] + Reduced acceptor <=> AMP + Thiocarboxy-[sulfur-carrier protein] + [Enzyme]-cysteine + Acceptor (R07461, EC 2.8.1.4). Catalysed by tRNA uracil 4-sulfurtransferase: DSD31_19930.
(3) New starting compound: L-Tyrosine => Iminoglycine. L-Tyrosine + S-Adenosyl-L-methionine + Reduced acceptor <=> Iminoglycine + 4-Cresol + 5'-Deoxyadenosine + L-Methionine + Acceptor (R10246, EC 4.1.99.19). Catalysed by 2-iminoacetate synthase: DSD31_24510.
(4) 1-Deoxy-D-xylulose 5-phosphate + Iminoglycine + Thiocarboxy-[sulfur-carrier protein] => 2-[(2R,5Z)-2-Carboxy-4-methylthiazol-5(2H)-ylidene]ethyl phosphate. 1-Deoxy-D-xylulose 5-phosphate + Iminoglycine + Thiocarboxy-[sulfur-carrier protein] <=> 2-[(2R,5Z)-2-Carboxy-4-methylthiazol-5(2H)-ylidene]ethyl phosphate + Sulfur-carrier protein + 2 H2O (R10247, EC 2.8.1.10). Catalysed by thiazole synthase: DSD31_24505.
(5) 2-[(2R,5Z)-2-Carboxy-4-methylthiazol-5(2H)-ylidene]ethyl phosphate => 2-(2-Carboxy-4-methylthiazol-5-yl)ethyl phosphate. Reaction R09977. No gene is listed for this step.
(6) New starting compound: Aminoimidazole ribotide => 4-Amino-2-methyl-5-(phosphooxymethyl)pyrimidine. Aminoimidazole ribotide + S-Adenosyl-L-methionine <=> 4-Amino-2-methyl-5-(phosphooxymethyl)pyrimidine + 5'-Deoxyadenosine + L-Methionine + Formate + CO (R03472, EC 4.1.99.17). Catalysed by phosphomethylpyrimidine synthase: DSD31_24485.
(7) 4-Amino-2-methyl-5-(phosphooxymethyl)pyrimidine => 4-Amino-5-hydroxymethyl-2-methylpyrimidine diphosphate. ATP + 4-Amino-2-methyl-5-(phosphooxymethyl)pyrimidine <=> ADP + 4-Amino-5-hydroxymethyl-2-methylpyrimidine diphosphate (R04509, EC 2.7.4.7). Catalysed by hydroxymethylpyrimidine/phosphomethylpyrimidine kinase: thiD (DSD31_08185).
(8) 4-Amino-5-hydroxymethyl-2-methylpyrimidine diphosphate + 2-(2-Carboxy-4-methylthiazol-5-yl)ethyl phosphate => Thiamin monophosphate. 4-Amino-5-hydroxymethyl-2-methylpyrimidine diphosphate + 2-(2-Carboxy-4-methylthiazol-5-yl)ethyl phosphate <=> Thiamin monophosphate + Diphosphate + CO2 (R10712, EC 2.5.1.3). Catalysed by thiamine-phosphate pyrophosphorylase: DSD31_24490.
(9) Thiamin monophosphate => Thiamin diphosphate. ATP + Thiamin monophosphate <=> ADP + Thiamin diphosphate (R00617, EC 2.7.4.16). Catalysed by thiamine-monophosphate kinase: DSD31_19960.

Thiamine salvage pathway, HMP/HET => TMP (module M00899, complete in this genome):
(1) 5-(2-Hydroxyethyl)-4-methylthiazole => 4-Methyl-5-(2-phosphooxyethyl)thiazole. ATP + 5-(2-Hydroxyethyl)-4-methylthiazole <=> ADP + 4-Methyl-5-(2-phosphooxyethyl)thiazole (R04448, EC 2.7.1.50). Catalysed by hydroxyethylthiazole kinase: DSD31_08180.
(2) New starting compound: 4-Amino-5-hydroxymethyl-2-methylpyrimidine => 4-Amino-2-methyl-5-(phosphooxymethyl)pyrimidine. ATP + 4-Amino-5-hydroxymethyl-2-methylpyrimidine <=> ADP + 4-Amino-2-methyl-5-(phosphooxymethyl)pyrimidine (R03471, EC 2.7.1.49). Catalysed by hydroxymethylpyrimidine/phosphomethylpyrimidine kinase: thiD.
(3) 4-Amino-2-methyl-5-(phosphooxymethyl)pyrimidine => 4-Amino-5-hydroxymethyl-2-methylpyrimidine diphosphate. Reaction R04509 (thiD), as in step 7 of module M00127.
(4) 4-Amino-5-hydroxymethyl-2-methylpyrimidine diphosphate + 4-Methyl-5-(2-phosphooxyethyl)thiazole => Thiamin monophosphate. 4-Amino-5-hydroxymethyl-2-methylpyrimidine diphosphate + 4-Methyl-5-(2-phosphooxyethyl)thiazole <=> Diphosphate + Thiamin monophosphate (R03223, EC 2.5.1.3). Catalysed by thiamine-phosphate pyrophosphorylase: DSD31_24490.

Further reactions:
  Thiamin monophosphate => Thiamine. Thiamin monophosphate + H2O <=> Thiamine + Orthophosphate (R02135, EC 3.1.3.1, 3.1.3.100). Catalysed by alkaline phosphatase: DSD31_20180; ribosome biogenesis GTPase / thiamine phosphate phosphatase: DSD31_23610.
  Thiamin diphosphate => Thiamin monophosphate. Thiamin diphosphate + H2O <=> Thiamin monophosphate + Orthophosphate (R00615, EC 3.6.1.-). Catalysed by ribosome biogenesis GTPase / thiamine phosphate phosphatase: DSD31_23610.
  Thiamin diphosphate => Thiamin triphosphate. Thiamin diphosphate + ADP <=> Thiamin triphosphate + AMP (R11319, EC 2.7.4.3). Catalysed by adenylate kinase: DSD31_19515.
  Thiamine => 4-Amino-5-hydroxymethyl-2-methylpyrimidine + 5-(2-Hydroxyethyl)-4-methylthiazole. Thiamine + H2O <=> 4-Amino-5-hydroxymethyl-2-methylpyrimidine + 5-(2-Hydroxyethyl)-4-methylthiazole + H+ (R02133, EC 3.5.99.2). Catalysed by thiaminase (transcriptional activator TenA): DSD31_12480.
  Thiamine => Thiamin monophosphate. ATP + Thiamine <=> ADP + Thiamin monophosphate (R02134, EC 2.7.1.89). Catalysed by thiamine kinase: DSD31_15745.
  4-Amino-5-aminomethyl-2-methylpyrimidine => 4-Amino-5-hydroxymethyl-2-methylpyrimidine. 4-Amino-5-aminomethyl-2-methylpyrimidine + H2O <=> 4-Amino-5-hydroxymethyl-2-methylpyrimidine + Ammonia (R09993, EC 3.5.99.2). Catalysed by thiaminase (transcriptional activator TenA): DSD31_12480.
  D-Glyceraldehyde 3-phosphate + Pyruvate => 1-Deoxy-D-xylulose 5-phosphate. Pyruvate + D-Glyceraldehyde 3-phosphate <=> 1-Deoxy-D-xylulose 5-phosphate + CO2 (R05636, EC 2.2.1.7). Catalysed by 1-deoxy-D-xylulose-5-phosphate synthase: DSD31_19945.
  [Enzyme]-cysteine + L-Cysteine => [Enzyme]-S-sulfanylcysteine. [Enzyme]-cysteine + L-Cysteine <=> [Enzyme]-S-sulfanylcysteine + L-Alanine (R07460, EC 2.8.1.7). Catalysed by cysteine desulfurase: DSD31_06555.

Modules complete in this genome:
  Thiamine biosynthesis, prokaryotes, AIR (+ DXP/tyrosine) => TMP/TPP (M00127)
  Thiamine salvage pathway, HMP/HET => TMP (M00899)
